Lysine degradation in Desulfurococcus kamchatkensis (strain 1221n / DSM 18924)
Subsystem of Path2Models BMID000000141539, a genome-scale metabolic model of Desulfurococcus kamchatkensis (strain 1221n / DSM 18924). It holds 2 reactions and 2 genes.
The model assigns no subsystems; reactions are grouped by the KEGG pathway of their KEGG reaction, so a group may be only a fragment of its pathway. Arrows are two-way because the pipeline did not curate directions.

1. Acetyl-CoA:acetyl-CoA C-acetyltransferase (MNXR341_i), EC 2.3.1.16, 2.3.1.9
   CoA + acetoacetyl-CoA(4-) <=> 2 acetyl-CoA(4-)  (intracellular)
   Genes: DKAM_RS03155

2. L-2-aminoadipate:2-oxoglutarate aminotransferase (MNXR30562_i), EC 2.6.1.39
   2-oxoglutarate + L-2-aminoadipate <=> 2-oxoadipate(2-) + L-glutamate  (intracellular)
   Genes: DKAM_RS01830

Genes: DKAM_RS03155, DKAM_RS01830